A KEGG organism pathway
Organism: Haemophilus influenzae PittEE (nontypeable) (Prokaryotes > Bacteria > other Gammaproteobacteria > Haemophilus)
The steps and any description are KEGG's general ones. This genome's genes are matched to them by orthology.

## Reactions
* [Dihydrolipoyllysine-residue succinyltransferase] S-glutaryldihydrolipoyllysine => Glutaryl-CoA. Glutaryl-CoA + Enzyme N6-(dihydrolipoyl)lysine <=> CoA + [Dihydrolipoyllysine-residue succinyltransferase] S-glutaryldihydrolipoyllysine (R02571, EC 2.3.1.61). Catalysed by 2-oxoglutarate dehydrogenase E2 component (dihydrolipoamide succinyltransferase): kgd (CGSHiEE_03745).
* Enzyme N6-(dihydrolipoyl)lysine => Enzyme N6-(lipoyl)lysine. Enzyme N6-(dihydrolipoyl)lysine + NAD+ <=> Enzyme N6-(lipoyl)lysine + NADH + H+ (R07618, EC 1.8.1.4). Catalysed by dihydrolipoyl dehydrogenase: CGSHiEE_03895.

Name of this pathway: Lysine degradation - Haemophilus influenzae PittEE (nontypeable)
KEGG pathway hip00310
Class: Metabolism > Amino acid metabolism
